Thiamine metabolism in Escherichia coli 042
Subsystem of Escherichia coli 042 (maitevs/proyecto_redes), a genome-scale metabolic model of Escherichia coli 042. It holds 3 reactions and 4 genes.
The model file names no subsystems; reactions are grouped by the subsystem or pathway that their identifiers have in BiGG, VMH, KEGG or MetaCyc, so a group may be only a fragment of its pathway.

1. Thiamin Phosphatase, EC 3.1.3.2
   H2O + Thiamin monophosphate => phosphate + Thiamin  (cytosol)
   Genes: WP_001309561.1

2. Thiaminase, EC 3.5.99.2
   H2O + Thiamin => 4-Amino-5-hydroxymethyl-2-methylpyrimidine + 4-Methyl-5-(2-hydroxyethyl)-thiazole + H+  (cytosol)
   Genes: EC042_RS03660 or WP_001237072.1

3. 4-amino-5-hydroxymethyl-2-methylpyrimidine synthetase
   5-amino-1-(5-phospho-D-ribosyl)imidazole + H2O => 4-Amino-5-hydroxymethyl-2-methylpyrimidine + Glycolaldehyde + 0.5 O2 + phosphate  (cytosol)
   Genes: EC042_RS23295

Genes: WP_001309561.1, EC042_RS03660, WP_001237072.1, EC042_RS23295